Pentose phosphate pathway in Lactiplantibacillus plantarum
Subsystem of Lactobacillus plantarum strain TL2766 (Tjmoutinho/Lactobacillus), a genome-scale metabolic model of Lactiplantibacillus plantarum. It holds 16 reactions and 22 genes.
The model file names no subsystems; reactions are grouped by the subsystem or pathway that their identifiers have in BiGG, VMH, KEGG or MetaCyc, so a group may be only a fragment of its pathway.

1. beta-D-Glucose:NAD+ 1-oxoreductase, EC 1.1.1.118, 1.1.1.47
   NAD + beta-D-Glucose <=> NADH + H+ + Gluconolactone  (cytosol)
   Genes: 1590_._270_._peg_._3134 or 1590_._270_._peg_._3134

2. beta-D-Glucose:NADP+ 1-oxoreductase, EC 1.1.1.119, 1.1.1.47
   NADP + beta-D-Glucose <=> NADPH + H+ + Gluconolactone  (cytosol)
   Genes: 1590_._270_._peg_._3134 or 1590_._270_._peg_._3134

3. ATP:D-ribose 5-phosphotransferase, EC 2.7.1.15
   ATP + D-Ribose <=> ADP + H+ + ribose-5-phosphate  (cytosol)
   Genes: 1590_._270_._peg_._2437 or 1590_._270_._peg_._3054

4. ATP:D-ribose-5-phosphate diphosphotransferase, EC 2.7.6.1
   ATP + ribose-5-phosphate <=> AMP + H+ + PRPP  (cytosol)
   Genes: 1590_._270_._peg_._1027 or 1590_._270_._peg_._1877

5. Sedoheptulose-7-phosphate:D-glyceraldehyde-3-phosphate glycolaldehyde transferase, EC 2.2.1.1
   Glyceraldehyde3-phosphate + Sedoheptulose7-phosphate <=> ribose-5-phosphate + D-Xylulose5-phosphate  (cytosol)
   Genes: 1590_._270_._peg_._1356 or 1590_._270_._peg_._2514

6. D-Ribose 1,5-phosphomutase, EC 5.4.2.2, 5.4.2.7
   Ribose 1-phosphate <=> ribose-5-phosphate  (cytosol)
   Genes: 1590_._270_._peg_._160 or 1590_._270_._peg_._187

7. D-Ribulose-5-phosphate 3-epimerase, EC 5.1.3.1
   D-Ribulose5-phosphate <=> D-Xylulose5-phosphate  (cytosol)
   Genes: 1590_._270_._peg_._746 or 1590_._270_._peg_._1454

8. D-Xylulose 5-phosphate D-glyceraldehyde-3-phosphate-lyase (adding phosphate; acetyl-phosphate-forming), EC 4.1.2.22, 4.1.2.9
   Phosphate + D-Xylulose5-phosphate => H2O + Glyceraldehyde3-phosphate + Acetylphosphate  (cytosol)
   Genes: 1590_._270_._peg_._2502 or 1590_._270_._peg_._256

9. 2-dehydro-3-deoxy-D-gluconate-6-phosphate D-glyceraldehyde-3-phosphate-lyase, EC 4.1.2.-, 4.1.2.14
   2-Keto-3-deoxy-6-phosphogluconate <=> Pyruvate + Glyceraldehyde3-phosphate  (cytosol)
   Genes: 1590_._270_._peg_._2173 and 1590_._270_._peg_._2173

10. sedoheptulose-7-phosphate:D-glyceraldehyde-3-phosphate glyceronetransferase, EC 2.2.1.2
   Glyceraldehyde3-phosphate + Sedoheptulose7-phosphate <=> D-fructose-6-phosphate + D-Erythrose4-phosphate  (cytosol)
   Genes: 1590_._270_._peg_._2513 or 1590_._270_._peg_._2666

11. ATP:2-dehydro-3-deoxy-D-gluconate 6-phosphotransferase, EC 2.7.1.178, 2.7.1.45
   ATP + 2-keto-3-deoxygluconate <=> ADP + H+ + 2-Keto-3-deoxy-6-phosphogluconate  (cytosol)
   Genes: 1590_._270_._peg_._1250

12. Deoxyribokinase, EC 2.7.1.15
   ADP + H+ + deoxyribose-5-phosphate <=> ATP + Thyminose  (cytosol)
   Genes: 1590_._270_._peg_._2437 or 1590_._270_._peg_._3054

13. ATP:D-Gluconate 6-phosphotransferase, EC 2.7.1.12
   ATP + GLCN <=> ADP + H+ + 6-Phospho-D-gluconate  (cytosol)
   Genes: 1590_._270_._peg_._1501 or 1590_._270_._peg_._1501

14. 6-Phospho-D-gluconate:NADP+ 2-oxidoreductase (decarboxylating), EC 1.1.1.351, 1.1.1.44
   NADP + 6-Phospho-D-gluconate => NADPH + CO2 + D-Ribulose5-phosphate  (cytosol)
   Genes: 1590_._270_._peg_._1502 or 1590_._270_._peg_._668

15. beta-D-Glucose-6-phosphate:NADP+ 1-oxoreductase, EC 1.1.1.49
   NADP + beta-D-Glucose 6-phosphate <=> NADPH + H+ + 6-phospho-D-glucono-1-5-lactone  (cytosol)
   Genes: 1590_._270_._peg_._275

16. 6-Phospho-D-glucono-1,5-lactone lactonohydrolase, EC 3.1.1.31
   H2O + 6-phospho-D-glucono-1-5-lactone => H+ + 6-Phospho-D-gluconate  (cytosol)
   Genes: 1590_._270_._peg_._1925

Genes: 1590_._270_._peg_._3134, 1590_._270_._peg_._2173, 1590_._270_._peg_._2437, 1590_._270_._peg_._3054, 1590_._270_._peg_._1250, 1590_._270_._peg_._746, 1590_._270_._peg_._1454, 1590_._270_._peg_._1925, 1590_._270_._peg_._2513, 1590_._270_._peg_._2666, 1590_._270_._peg_._1027, 1590_._270_._peg_._1877, 1590_._270_._peg_._1502, 1590_._270_._peg_._668, 1590_._270_._peg_._2502, 1590_._270_._peg_._256, 1590_._270_._peg_._1356, 1590_._270_._peg_._2514, 1590_._270_._peg_._1501, 1590_._270_._peg_._275, 1590_._270_._peg_._160, 1590_._270_._peg_._187